Folate biosynthesis in an organism or community that the file does not name
Subsystem of SRR9274718.asm1 (Gibbons-Lab/2021_microbiome_course_data), a genome-scale metabolic model of an organism or community that the file does not name. It holds 5 reactions and 3 genes.
The model file names no subsystems; reactions are grouped by the subsystem or pathway that their identifiers have in BiGG, VMH, KEGG or MetaCyc, so a group may be only a fragment of its pathway.

1. Dihydrofolate:NAD+ oxidoreductase (DHFOR), EC 1.5.1.3
   Folate + H+ + NADH → 7,8-Dihydrofolate + NAD+  (cytosol)
   Genes: k141_6_142
   KEGG R02235; MetaNetX MNXR97399

2. Dihydroneopterin aldolase (DHNPA_1)
   Dihydroneopterin → 2 Amino 4 hydroxy 6 hydroxymethyl 7 8 dihydropteridine + Glycolaldehyde  (cytosol)
   Genes: k141_6_128
   MetaNetX MNXR138235

3. Dihydropteroate synthase (DHPS)
   2 Amino 4 hydroxy 6 hydroxymethyl 7 8 dihydropteridine + 4-Aminobenzoate → Dihydropteroate + H2O  (cytosol)
   Genes: k141_6_129
   MetaNetX MNXR142732

4. 5,6,7,8-Tetrahydrofolate:NAD+ oxidoreductase (THFOR1), EC 1.5.1.3
   Folate + 2 H+ + 2 NADH → 2 NAD+ + 5,6,7,8-Tetrahydrofolate  (cytosol)
   Genes: k141_6_142
   KEGG R00937; MetaNetX MNXR104809

5. 5,6,7,8-Tetrahydrofolate:NADP+ oxidoreductase (THFOR2), EC 1.5.1.3
   Folate + 2 H+ + 2 NADPH → 2 NADP+ + 5,6,7,8-Tetrahydrofolate  (cytosol)
   Genes: k141_6_142
   KEGG R00940; MetaNetX MNXR104810